glutaryl-CoA degradation in an organism or community that the file does not name
Subsystem of GCA_001729785.1 (dienerlab/2026_strain_course), a genome-scale metabolic model of an organism or community that the file does not name. It holds 42 reactions and 8 genes.

reaction | equation | compartment | EC | gene rule | PMID
rxn00598_c0: Succinyl-CoA:acetyl-CoA C-acyltransferase | CoA + 3-Oxoadipyl-CoA → Acetyl-CoA + Succinyl-CoA | cytosol | 2.3.1.16, 2.3.1.9 | CP017183_1_2038 or CP017183_1_3019 or CP017183_1_3497 or CP017183_1_4116 | -
rxn00178_c0: Acetyl-CoA:acetyl-CoA C-acetyltransferase | 2 Acetyl-CoA ⇌ CoA + Acetoacetyl-CoA | cytosol | 2.3.1.16, 2.3.1.9 | CP017183_1_2038 or CP017183_1_3019 or CP017183_1_3497 or CP017183_1_4116 | -
rxn01451_c0: (S)-3-Hydroxybutanoyl-CoA:NAD+ oxidoreductase | NAD + (S)-3-Hydroxybutyryl-CoA ⇌ H+ + NADH + Acetoacetyl-CoA | cytosol | 1.1.1.35 | CP017183_1_2036 or CP017183_1_3018 or CP017183_1_4115 | -
rxn00676_c0: acetyl-CoA:propanoyl-CoA 2-C-acetyltransferase | Acetyl-CoA + Propionyl-CoA ⇌ CoA + 2-Methylacetoacetyl-CoA | cytosol | 2.3.1.16, 2.3.1.9 | CP017183_1_2038 or CP017183_1_3019 or CP017183_1_3497 or CP017183_1_4116 | -
rxn00874_c0: butanoyl-CoA:acetyl-CoA C-butanoyltransferase | Acetyl-CoA + Butyryl-CoA ⇌ CoA + 3-Oxohexanoyl-CoA | cytosol | 2.3.1.16, 2.3.1.9 | CP017183_1_2038 or CP017183_1_3019 or CP017183_1_3497 or CP017183_1_4116 | -
rxn03249_c0: (S)-Hydroxyhexanoyl-CoA:NAD+ oxidoreductase | NAD + (S)-Hydroxyhexanoyl-CoA ⇌ H+ + NADH + 3-Oxohexanoyl-CoA | cytosol | 1.1.1.35 | CP017183_1_2036 or CP017183_1_3018 or CP017183_1_4115 | -
rxn02680_c0: Octanoyl-CoA:acetyl-CoA C-acyltransferase | Acetyl-CoA + Octanoyl-CoA ⇌ CoA + 3-Oxodecanoyl-CoA | cytosol | 2.3.1.16, 2.3.1.9 | CP017183_1_2038 or CP017183_1_3019 or CP017183_1_3497 or CP017183_1_4116 | -
rxn03244_c0: (S)-Hydroxydecanoyl-CoA:NAD+ oxidoreductase | NAD + (S)-Hydroxydecanoyl-CoA ⇌ H+ + NADH + 3-Oxodecanoyl-CoA | cytosol | 1.1.1.35 | CP017183_1_2036 or CP017183_1_3018 or CP017183_1_4115 | -
rxn02804_c0: myristoyl-CoA:acetylCoA C-myristoyltransferase | Acetyl-CoA + Myristoyl-CoA ⇌ CoA + 3-Oxopalmitoyl-CoA | cytosol | 2.3.1.16, 2.3.1.9 | CP017183_1_2038 or CP017183_1_3019 or CP017183_1_3497 or CP017183_1_4116 | -
rxn03239_c0: (S)-3-Hydroxyhexadecanoyl-CoA:NAD+ oxidoreductase | NAD + (S)-3-Hydroxyhexadecanoyl-CoA ⇌ H+ + NADH + 3-Oxopalmitoyl-CoA | cytosol | 1.1.1.35 | CP017183_1_2036 or CP017183_1_3018 or CP017183_1_4115 | -
rxn03243_c0: Decanoyl-CoA:acetyl-CoA C-acyltransferase | Acetyl-CoA + Decanoyl-CoA ⇌ CoA + 3-Oxododecanoyl-CoA | cytosol | 2.3.1.16, 2.3.1.9 | CP017183_1_2038 or CP017183_1_3019 or CP017183_1_3497 or CP017183_1_4116 | -
rxn03242_c0: (S)-3-Hydroxydodecanoyl-CoA:NAD+ oxidoreductase | NAD + (S)-3-Hydroxydodecanoyl-CoA ⇌ H+ + NADH + 3-Oxododecanoyl-CoA | cytosol | 1.1.1.35 | CP017183_1_2036 or CP017183_1_3018 or CP017183_1_4115 | -
rxn03248_c0: Hexanoyl-CoA:acetyl-CoA C-acyltransferase | Acetyl-CoA + Hexanoyl-CoA ⇌ CoA + 3-Oxooctanoyl-CoA | cytosol | 2.3.1.16, 2.3.1.9 | CP017183_1_2038 or CP017183_1_3019 or CP017183_1_3497 or CP017183_1_4116 | -
rxn03246_c0: (S)-Hydroxyoctanoyl-CoA:NAD+ oxidoreductase | NAD + (S)-Hydroxyoctanoyl-CoA ⇌ H+ + NADH + 3-Oxooctanoyl-CoA | cytosol | 1.1.1.35 | CP017183_1_2036 or CP017183_1_3018 or CP017183_1_4115 | -
rxn03796_c0: rxn03796 | CoA + Benzoyl acetyl-CoA ⇌ H+ + Acetyl-CoA + Benzoyl-CoA | cytosol | 2.3.1.16, 2.3.1.9 | CP017183_1_2038 or CP017183_1_3019 or CP017183_1_3497 or CP017183_1_4116 | -
rxn05831_c0: Acyl-CoA:acetyl-CoA C-acyltransferase | Acetyl-CoA + Acyl-CoA ⇌ CoA + 3-Oxoacyl-CoA | cytosol | 2.3.1.16, 2.3.1.9 | CP017183_1_2038 or CP017183_1_3019 or CP017183_1_3497 or CP017183_1_4116 | -
rxn06037_c0: (3S)-3-Hydroxyacyl-CoA:NAD+ oxidoreductase | NAD + (S)-3-Hydroxyacyl-CoA ⇌ H+ + NADH + 3-Oxoacyl-CoA | cytosol | 1.1.1.35 | CP017183_1_2036 or CP017183_1_3018 or CP017183_1_4115 | -
rxn06510_c0: Lauroyl-CoA:acetyl-CoA C-acyltransferase | Acetyl-CoA + Lauroyl-CoA ⇌ CoA + 3-Oxotetradecanoyl-CoA | cytosol | 2.3.1.16, 2.3.1.9 | CP017183_1_2038 or CP017183_1_3019 or CP017183_1_3497 or CP017183_1_4116 | -
rxn06777_c0: (S)-3-Hydroxytetradecanoyl-CoA:NAD+ oxidoreductase | H+ + NADH + 3-Oxotetradecanoyl-CoA → NAD + (S)-3-Hydroxytetradecanoyl-CoA | cytosol | 1.1.1.35 | CP017183_1_2036 or CP017183_1_3018 or CP017183_1_4115 | -
rxn07681_c0: rxn07681 | Acetyl-CoA + OPC6-CoA ⇌ CoA + 3-Oxo-OPC8-CoA | cytosol | 2.3.1.16, 2.3.1.9 | CP017183_1_2038 or CP017183_1_3019 or CP017183_1_3497 or CP017183_1_4116 | -
rxn07680_c0: rxn07680 | NAD + 3-Hydroxy-OPC8-CoA ⇌ H+ + NADH + 3-Oxo-OPC8-CoA | cytosol | 1.1.1.35 | CP017183_1_2036 or CP017183_1_3018 or CP017183_1_4115 | -
rxn07685_c0: rxn07685 | Acetyl-CoA + OPC4-CoA ⇌ CoA + 3-Oxo-OPC6-CoA | cytosol | 2.3.1.16, 2.3.1.9 | CP017183_1_2038 or CP017183_1_3019 or CP017183_1_3497 or CP017183_1_4116 | -
rxn07684_c0: rxn07684 | NAD + 3-Hydroxy-OPC6-CoA ⇌ H+ + NADH + 3-Oxo-OPC6-CoA | cytosol | 1.1.1.35 | CP017183_1_2036 or CP017183_1_3018 or CP017183_1_4115 | -
rxn07689_c0: rxn07689 | Acetyl-CoA + (+)-7-Isojasmonic acid CoA ⇌ CoA + 3-Oxo-OPC4-CoA | cytosol | 2.3.1.16, 2.3.1.9 | CP017183_1_2038 or CP017183_1_3019 or CP017183_1_3497 or CP017183_1_4116 | -
rxn07688_c0: rxn07688 | NAD + 3-Hydroxy-OPC4-CoA ⇌ H+ + NADH + 3-Oxo-OPC4-CoA | cytosol | 1.1.1.35 | CP017183_1_2036 or CP017183_1_3018 or CP017183_1_4115 | -
rxn07727_c0: rxn07727 | Acetyl-CoA + (4Z,7Z,10Z,13Z,16Z,19Z)-Docosahexaenoyl-CoA ⇌ CoA + (6Z,9Z,12Z,15Z,18Z,21Z)-3-Oxotetracosahexa-6,9,12,15,18,21-enoyl-CoA | cytosol | 2.3.1.16, 2.3.1.9 | CP017183_1_2038 or CP017183_1_3019 or CP017183_1_3497 or CP017183_1_4116 | -
rxn07743_c0: rxn07743 | Acetyl-CoA + (4Z,7Z,10Z,13Z,16Z)-Docosapentaenoyl-CoA ⇌ CoA + (6Z,9Z,12Z,15Z,18Z)-3-Oxotetracosapenta-6,9,12,15,18-enoyl-CoA | cytosol | 2.3.1.16, 2.3.1.9 | CP017183_1_2038 or CP017183_1_3019 or CP017183_1_3497 or CP017183_1_4116 | -
rxn07880_c0: 7-methyl-3-oxo-6-octenoyl-CoA:acetyl-CoA C-acyltransferase | CoA + 7-Methyl-3-oxo-6-octenoyl-CoA ⇌ Acetyl-CoA + 5-Methylhex-4-enoyl-CoA | cytosol | 2.3.1.16, 2.3.1.9 | CP017183_1_2038 or CP017183_1_3019 or CP017183_1_3497 or CP017183_1_4116 | -
rxn07884_c0: 3-methylcrotonyl-CoA:acetyl-CoA C-acyltransferase | CoA + 5-Methyl-3-oxo-4-hexenoyl-CoA ⇌ H+ + Acetyl-CoA + Dimethylacryloyl-CoA | cytosol | 2.3.1.16, 2.3.1.9 | CP017183_1_2038 or CP017183_1_3019 or CP017183_1_3497 or CP017183_1_4116 | -
rxn02167_c0: (S)-3-Hydroxybutanoyl-CoA hydro-lyase | (S)-3-Hydroxybutyryl-CoA ⇌ H2O + Crotonyl-CoA | cytosol | 4.2.1.55 | CP017183_1_2028 | -
rxn02168_c0: (3R)-3-Hydroxybutanoyl-CoA hydro-lyase | (R)-3-Hydroxybutanoyl-CoA ⇌ H2O + Crotonyl-CoA | cytosol | 4.2.1.55 | CP017183_1_2028 | -
rxn03874_c0: rxn03874 | H2O + H+ + Crotonyl-CoA ⇌ 3-Hydroxybutanoyl-CoA | cytosol | 4.2.1.55 | CP017183_1_2028 | -
rxn03287_c0: 3alpha,7alpha,24-trihydroxy-5beta-cholestanoyl-CoA:NAD+ oxidoreductase | NAD + 3alpha,7alpha,24-Trihydroxy-5beta-cholestanoyl-CoA ⇌ H+ + NADH + 3alpha,7alpha-Dihydroxy-5beta-24-oxocholestanoyl-CoA | cytosol | 1.1.1.35 | CP017183_1_2036 or CP017183_1_3018 or CP017183_1_4115 | -
rxn03288_c0: acetyl-CoA C-acyltransferase, putative / 3-ketoacyl-CoA thiolase, putative | CoA + 3alpha,7alpha-Dihydroxy-5beta-24-oxocholestanoyl-CoA → Propionyl-CoA + Chenodeoxyglycocholoyl-CoA | cytosol | 2.3.1.16, 2.3.1.9 | CP017183_1_2038 or CP017183_1_3019 or CP017183_1_3497 or CP017183_1_4116 | -
rxn03289_c0: 3alpha,7alpha,12alpha,24-tetrahydroxy-5beta-cholestanoyl-CoA:NAD+ oxidoreductase | NAD + 3alpha,7alpha,12alpha,24-Tetrahydroxy-5beta-cholestanoyl-CoA ⇌ H+ + NADH + 3alpha,7alpha,12alpha-Trihydroxy-5beta-24-oxocholestanoyl-CoA | cytosol | 1.1.1.35 | CP017183_1_2036 or CP017183_1_3018 or CP017183_1_4115 | -
rxn15495_c0: 3alpha,7alpha,12alpha,24-tetrahydroxy-5beta-cholestanoyl-CoA:NAD+ oxidoreductase | NAD + (24R,25R)-3alpha,7alpha,12alpha,24-Tetrahydroxy-5beta-cholestan-26- oyl-CoA ⇌ H+ + NADH + 3alpha,7alpha,12alpha-Trihydroxy-5beta-24-oxocholestanoyl-CoA | cytosol | 1.1.1.35 | CP017183_1_2036 or CP017183_1_3018 or CP017183_1_4115 | -
rxn03860_c0: (3S)-3-Hydroxyacyl-CoA:NAD+ oxidoreductase | NAD + (Hydroxymethylphenyl)succinyl-CoA ⇌ H+ + NADH + Benzoylsuccinyl-CoA | cytosol | 1.1.1.35 | CP017183_1_2036 or CP017183_1_3018 or CP017183_1_4115 | -
rxn04750_c0: (S)-3-hydroxyacyl-CoA:NAD+ oxidoreductase | H+ + NADH + 3-Oxoadipyl-CoA → NAD + (3S)-3-Hydroxyadipyl-CoA | cytosol | 1.1.1.35 | CP017183_1_2036 or CP017183_1_3018 or CP017183_1_4115 | -
rxn07883_c0: 3-hydroxy-5-methylhex-4-enoyl-CoA:NAD+ oxidoreductase | NAD + 3-Hydroxy-5-methylhex-4-enoyl-CoA ⇌ H+ + NADH + 5-Methyl-3-oxo-4-hexenoyl-CoA | cytosol | 1.1.1.35 | CP017183_1_2036 or CP017183_1_3018 or CP017183_1_4115 | -
rxn08700_c0: 3-hydroxyacyl-CoA dehydrogenase (3-oxooctadecanoyl-CoA) | NAD + (S)-3-Hydroxyoctadecanoyl-CoA → H+ + NADH + 3-Oxostearoyl-CoA | cytosol | 1.1.1.35 | CP017183_1_2036 or CP017183_1_3018 or CP017183_1_4115 | -
rxn08767_c0: 3-ketoacyl-CoA thiolase | CoA + 3-Oxostearoyl-CoA → H+ + Acetyl-CoA + Palmitoyl-CoA | cytosol | 2.3.1.16, 2.3.1.9 | CP017183_1_2038 or CP017183_1_3019 or CP017183_1_3497 or CP017183_1_4116 | -
rxn15510_c0: 3-Hydroxy-2-methylpropanoate:NAD+ oxidoreductase | NAD + (2R)-3-hydroxy-2-methylpropanoate ⇌ H+ + NADH + (2S)-2-methyl-3-oxopropanoate | cytosol | 1.1.1.35 | CP017183_1_2036 or CP017183_1_3018 or CP017183_1_4115 | -